SRR9274745.asm1 (Gibbons-Lab/2021_microbiome_course_data): Inorganic Ion Transport and Metabolism
Organism: an organism or community that the file does not name
45 reactions and 38 genes.
The model file names no subsystems; reactions are grouped by the subsystem or pathway that their identifiers have in BiGG, VMH, KEGG or MetaCyc, so a group may be only a fragment of its pathway.

- Calcium [cytosol] + Sodium [periplasm] ⇌ Calcium [periplasm] + Sodium [cytosol]. Calcium / sodium antiporter (1:1), no gene assigned.
- ATP [cytosol] + Copper [cytosol] + H2O [cytosol] → ADP [cytosol] + Copper [periplasm] + H+ [cytosol] + Phosphate [cytosol]. Copper (Cu+2) ABC transporter (periplasm) (EC 3.6.3.4), encoded by k141_58_12 or k141_62_16.
- ATP [cytosol] + Fe2+ [periplasm] + H2O [cytosol] → ADP [cytosol] + Fe2+ [cytosol] + H+ [cytosol] + Phosphate [cytosol]. Iron (II) transport via ABC system (periplasm), encoded by k141_30_40 or k141_41_26.
- Fe2+ [periplasm] + H+ [periplasm] → Fe2+ [cytosol] + H+ [cytosol]. Iron (II) transport in via proton symport (periplasm), encoded by k141_58_175.
- ATP [cytosol] + Fe(III)dicitrate [periplasm] + H2O [cytosol] → ADP [cytosol] + 2 Citrate [cytosol] + Iron (Fe3+) [cytosol] + H+ [cytosol] + Phosphate [cytosol]. Iron transport from ferric-dicitrate via ABC system (periplasm), encoded by k141_50_9 or k141_55_13 or k141_59_7.
- ATP [cytosol] + Iron (Fe3+) [periplasm] + H2O [cytosol] → ADP [cytosol] + Iron (Fe3+) [cytosol] + H+ [cytosol] + Phosphate [cytosol]. Iron (III) transport via ABC system (periplasm to cytoplasm) (EC 3.6.3.30), encoded by k141_58_87.
- ATP [cytosol] + Fe-enterobactin [periplasm] + H2O [cytosol] → ADP [cytosol] + Fe-enterobactin [cytosol] + H+ [cytosol] + Phosphate [cytosol]. Fe-enterobactin transport via ABC system (periplasm) (EC 3.6.3.34), no gene assigned.
- Flavin adenine dinucleotide reduced + 2 Fe-enterobactin → 2 Enterochelin + Flavin adenine dinucleotide oxidized + 2 Fe2+ + 2 H+ in the cytosol. Fe-enterobactin reduction (Fe(III)-unloading), no gene assigned.
- Enterochelin [periplasm] + H+ [periplasm] → Enterochelin [extracellular space] + H+ [cytosol]. Enterochelin transport (secretion periplasm), no gene assigned.
- Hydrogen sulfide + 2 O2 → 2 H+ + Sulfate in the cytosol. Hydrogen sulfide oxidation, spontaneous (no gene).
- ATP [cytosol] + H2O [cytosol] + Mercury charged 2 [cytosol] → ADP [cytosol] + H+ [cytosol] + Mercury charged 2 [periplasm] + Phosphate [cytosol]. Mercury (Hg+2) ABC transporter (periplasm), encoded by k141_62_16.
- H+ [periplasm] + Potassium [periplasm] → H+ [cytosol] + Potassium [cytosol]. Potassium transport in via proton symport (periplasm), encoded by k141_29_12.
- ATP [cytosol] + H2O [cytosol] + Magnesium [periplasm] → ADP [cytosol] + H+ [cytosol] + Magnesium [cytosol] + Phosphate [cytosol]. Magnesium (Mg+2) ABC transporter (ubtake, periplasm) (EC 3.6.3.2), encoded by k141_12_65 or k141_64_1.
- 2 H+ [periplasm] + Sodium [cytosol] → 2 H+ [cytosol] + Sodium [periplasm]. Sodium proton antiporter (H:NA is 2) (periplasm), encoded by k141_30_24.
- Ammonium [periplasm] ⇌ Ammonium [cytosol]. Ammonia reversible transport (periplasm), encoded by k141_49_95 (can also be spontaneous).
- O2 [periplasm] ⇌ O2 [cytosol]. O2 transport via diffusion (periplasm), spontaneous (no gene).
- H+ [periplasm] + Phosphate [periplasm] → H+ [cytosol] + Phosphate [cytosol]. Phosphate reversible transport via symport (periplasm), encoded by k141_30_63.
- ATP [cytosol] + H2O [cytosol] + Phosphate [periplasm] → ADP [cytosol] + H+ [cytosol] + 2 Phosphate [cytosol]. Phosphate transport via ABC system (uptake, periplasm) (EC 3.6.3.27), encoded by (k141_58_113 and k141_58_115) or (k141_58_113 and k141_58_114 and k141_58_115) or (k141_58_112 and k141_58_113 and k141_58_114 and k141_58_115).
- ATP [cytosol] + H2O [cytosol] + Salmochelin-S4-Fe-III [periplasm] → ADP [cytosol] + H+ [cytosol] + Phosphate [cytosol] + Salmochelin-S4-Fe-III [cytosol]. Salmochelin S4 Fe III transport via ABC system periplasm, no gene assigned.
- Flavin adenine dinucleotide reduced + 2 Salmochelin-S4-Fe-III → Flavin adenine dinucleotide oxidized + 2 Fe2+ + 4 H+ + 2 Salmochelin-S4 in the cytosol. Salmochelin S4 Fe III reduction Fe III unloading, no gene assigned.
- H+ [periplasm] + Salmochelin-S4 [periplasm] → H+ [cytosol] + Salmochelin-S4 [extracellular space]. Salmochelin S4 transport secretion periplasm, no gene assigned.
- Selenite [extracellular space] ⇌ Selenite [cytosol]. Selenite transport via diffusion, cytosol, no gene assigned.
- ATP [cytosol] + H2O [cytosol] + Selenate [periplasm] → ADP [cytosol] + H+ [cytosol] + Phosphate [cytosol] + Selenate [cytosol]. Selenatenate transport via ABC system (periplasm), encoded by k141_41_26 or k141_58_87 or k141_66_142 or (k141_39_41 and k141_58_87).
- Selenate [extracellular space] ⇌ Selenate [cytosol]. SELt, no gene assigned.
- 2 H+ [periplasm] + Selenate [periplasm] → 2 H+ [cytosol] + Selenate [cytosol]. Selenate transport via proton symport (periplasm), encoded by k141_66_142.
- ATP [cytosol] + H2O [cytosol] + Selenite [periplasm] → ADP [cytosol] + H+ [cytosol] + Phosphate [cytosol] + Selenite [cytosol]. Selenite ABC transporter (periplasm), encoded by k141_66_142.
- H+ [periplasm] + Selenite [periplasm] → H+ [cytosol] + Selenite [cytosol]. Selenite transport via proton symport (periplasm), encoded by k141_66_142.
- ATP [cytosol] + H2O [cytosol] + Sulfate [periplasm] → ADP [cytosol] + H+ [cytosol] + Phosphate [cytosol] + Sulfate [cytosol]. Sulfate transport via ABC system (periplasm) (EC 3.6.3.25), encoded by k141_49_106 or k141_58_87 or k141_66_142 or (k141_39_41 and k141_58_87).
- ATP [cytosol] + H2O [cytosol] + Thiosulfate [periplasm] → ADP [cytosol] + H+ [cytosol] + Phosphate [cytosol] + Thiosulfate [cytosol]. Thiosulfate transport via ABC system (periplasm) (EC 3.6.3.25), encoded by k141_58_87 or k141_66_142 or (k141_39_41 and k141_58_87).
- ATP [cytosol] + Cadmium [cytosol] + H2O [cytosol] → ADP [cytosol] + Cadmium [periplasm] + H+ [cytosol] + Phosphate [cytosol]. Cadmium (Cd+2) ABC transporter (periplasm) (EC 3.6.3.3, 3.6.3.46), encoded by k141_58_12 or k141_62_16.
- Cadmium [periplasm] → Cadmium [cytosol]. Cadmium (+2) transport in via permease (no H+), no gene assigned.
- Cadmium [cytosol] + H+ [periplasm] → Cadmium [periplasm] + H+ [cytosol]. Cadmium (Cd+2) transport out via proton antiport (periplasm), encoded by k141_39_18.
- 2 Chloride [cytosol] + H+ [periplasm] → 2 Chloride [periplasm] + H+ [cytosol]. Chloride transport out via proton antiport (2:1) (periplasm), encoded by k141_30_19 or k141_62_10.
- Chloride [periplasm] → Chloride [cytosol]. Chloride ion transport in via diffusion (periplasm), encoded by k141_62_10.
- ATP [cytosol] + Co2+ [cytosol] + H2O [cytosol] → ADP [cytosol] + Co2+ [periplasm] + H+ [cytosol] + Phosphate [cytosol]. Cobalt (Co+2) ABC transporter (periplasm), encoded by k141_62_16 or (k141_58_128 and k141_7_89).
- ATP [cytosol] + Co2+ [periplasm] + H2O [cytosol] → ADP [cytosol] + Co2+ [cytosol] + H+ [cytosol] + Phosphate [cytosol]. Cobalt II transport via ABC system periplasm I, encoded by k141_25_10 or k141_66_77 or (k141_58_128 and k141_7_89).
- Co2+ [cytosol] + H+ [periplasm] → Co2+ [periplasm] + H+ [cytosol]. Cobalt (Co+2) transport out via proton antiport (periplasm), encoded by k141_39_18.
- H+ [periplasm] + Manganese [cytosol] → H+ [cytosol] + Manganese [periplasm]. Manganese (Mn+2) transport out via proton antiport (periplasm), encoded by k141_39_18.
- ATP [cytosol] + H2O [cytosol] + Manganese [periplasm] → ADP [cytosol] + H+ [cytosol] + Manganese [cytosol] + Phosphate [cytosol]. Manganese Mn2 transport via ABC system periplasm (EC 3.6.3.35), encoded by k141_41_26 or k141_66_45 or (k141_30_68 and k141_41_27).
- ATP [cytosol] + H2O [cytosol] + Nickel [cytosol] → ADP [cytosol] + H+ [cytosol] + Nickel [periplasm] + Phosphate [cytosol]. Nickle (Ni+2) ABC transporter (periplasm) (EC 3.6.3.24), encoded by k141_62_16.
- ATP [cytosol] + H2O [cytosol] + Nickel [periplasm] → ADP [cytosol] + H+ [cytosol] + Nickel [cytosol] + Phosphate [cytosol]. Nickel transport via ABC system (uptake, periplasm) (EC 3.6.3.24), encoded by k141_12_65 or k141_25_11 or k141_41_79 or (k141_12_72 and k141_12_73) or (k141_58_128 and k141_7_89) or (k141_12_72 and k141_12_73 and k141_47_16) or (k141_12_72 and k141_47_16 and k141_66_167).
- H+ [periplasm] + Nickel [cytosol] → H+ [cytosol] + Nickel [periplasm]. Nickle (Ni+2) transport out via proton antiport (periplasm), encoded by k141_39_18.
- ATP [cytosol] + H2O [cytosol] + Zinc [cytosol] → ADP [cytosol] + H+ [cytosol] + Phosphate [cytosol] + Zinc [periplasm]. Zinc (Zn+2) ABC transporter, efflux (periplasm) (EC 3.6.3.5), encoded by k141_58_12 or k141_62_16.
- ATP [cytosol] + H2O [cytosol] + Zinc [periplasm] → ADP [cytosol] + H+ [cytosol] + Phosphate [cytosol] + Zinc [cytosol]. Zinc (Zn+2) transport via ABC system (periplasm) (EC 3.6.3.5), encoded by k141_41_26 or k141_50_9 or k141_55_13 or k141_59_7 or (k141_30_68 and k141_41_27).
- H+ [periplasm] + Zinc [cytosol] → H+ [cytosol] + Zinc [periplasm]. Zinc (Zn+2) transport out via proton antiport (periplasm), encoded by k141_39_18.

Genes: k141_58_12, k141_62_16, k141_39_18, k141_30_19, k141_62_10, k141_58_128, k141_7_89, k141_25_10, k141_66_77, k141_30_40, k141_41_26, k141_58_175, k141_50_9, k141_55_13, k141_59_7, k141_58_87, k141_29_12, k141_12_65, k141_64_1, k141_66_45, k141_30_68, k141_41_27, k141_30_24, k141_49_95, k141_25_11, k141_41_79, k141_12_72, k141_12_73, k141_47_16, k141_66_167, k141_30_63, k141_58_113, k141_58_115, k141_58_114, k141_58_112, k141_66_142, k141_39_41, k141_49_106